Pentose phosphate pathway in Campylobacter coli 90 3
Subsystem of AGORA2 Campylobacter coli 90 3, a genome-scale metabolic model of Campylobacter coli 90 3, version 2.01. It holds 8 reactions and 9 genes.

1. Sedoheptulose 1,7-bisphosphate D-glyceraldehyde-3-phosphate-lyase (FBA3), EC 4.1.2.13
   Sedoheptulose 1,7-bisphosphate <=> Dihydroxyacetone phosphate + D-Erythrose 4-phosphate  (cytosol)
   Genes: CCO10_RS05470

2. Transaldolase (TALA), EC 2.2.1.2
   Glyceraldehyde 3-phosphate + Sedoheptulose 7-phosphate <=> D-Erythrose 4-phosphate + D-Fructose 6-phosphate  (cytosol)
   Genes: 887286.3.370_41.peg

3. Transketolase (TKT2), EC 2.2.1.1
   D-Erythrose 4-phosphate + D-xylulose 5-phosphate(2-) <=> D-Fructose 6-phosphate + Glyceraldehyde 3-phosphate  (cytosol)
   Genes: 887286.3.174_42.peg

4. D-xylulose-5-phosphate:thiamin diphosphate glycolaldehydetransferase (TDPGAT)
   proton + Thiamine diphosphate + D-xylulose 5-phosphate(2-) <=> alpha,beta-Dihydroxyethyl-ThDP + Glyceraldehyde 3-phosphate  (cytosol)
   Genes: WP_002783198.1

5. Transketolase (TKT1), EC 2.2.1.1
   alpha-D-Ribose 5-phosphate + D-xylulose 5-phosphate(2-) <=> Glyceraldehyde 3-phosphate + Sedoheptulose 7-phosphate  (cytosol)
   Genes: 887286.3.174_42.peg

6. Phosphoribosylpyrophosphate Synthetase (PRPPS), EC 2.7.6.1
   ATP + alpha-D-Ribose 5-phosphate <=> AMP + proton + 5-Phospho-alpha-D-ribose 1-diphosphate  (cytosol)
   Genes: FOC43_RS02890 [WP_002779602.1] or CCO10_RS02620

7. Ribose-5-Phosphate Isomerase (RPI), EC 5.3.1.6
   alpha-D-Ribose 5-phosphate <=> D-ribulose 5-phosphate(2-)  (cytosol)
   Genes: 887286.3.1364_40.peg

8. Ribulose 5-Phosphate 3-Epimerase (RPE), EC 5.1.3.1
   D-ribulose 5-phosphate(2-) <=> D-xylulose 5-phosphate(2-)  (cytosol)
   Genes: rpe [WP_002783571.1] or CCO10_RS06110